Nucleotide Salvage Pathway in an organism or community that the file does not name
Subsystem of SRR9274786.asm1 (Gibbons-Lab/2021_microbiome_course_data), a genome-scale metabolic model of an organism or community that the file does not name. It holds 120 reactions and 59 genes.
The model file names no subsystems; reactions are grouped by the subsystem or pathway that their identifiers have in BiGG, VMH, KEGG or MetaCyc, so a group may be only a fragment of its pathway.

reaction | equation | compartment | EC | gene rule | PMID
3'-nucleotidase (UMP) (periplasm) | 3 UMP + H2O → Phosphate + Uridine | periplasm | 3.1.3.6 | k141_245_83 | -
3'-nucleotidase (CMP) (periplasm) | 3 CMP + H2O → Cytidine + Phosphate | periplasm | 3.1.3.6 | k141_245_83 or k141_359_15 | -
3'-nucleotidase (AMP) (periplasm) | 3 AMP + H2O → Adenosine + Phosphate | periplasm | 3.1.3.6 | k141_245_83 or k141_359_15 | -
3'-nucleotidase (GMP) (periplasm) | Guanosine 3 phosphate + H2O → Guanosine + Phosphate | periplasm | 3.1.3.6 | k141_245_83 | -
Adenylate kinase | AMP + ATP ⇌ 2 ADP | cytosol | 2.7.4.3 | k141_345_14 | -
Adentylate kinase (GTP) | AMP + GTP ⇌ ADP + GDP | cytosol | 2.7.4.10, 2.7.4.4 | k141_345_14 | -
Adenylate cyclase | ATP → CAMP + Diphosphate | cytosol | 4.6.1.1 | - | -
3',5'-cyclic-nucleotide phosphodiesterase | CAMP + H2O → AMP + H+ | cytosol | 3.1.4.17, 3.1.4.53 | k141_286_22 | -
ADPribose diphosphatase | ADPribose + H2O → AMP + 2 H+ + Alpha-D-Ribose 5-phosphate | cytosol | 3.6.1.13 | k141_318_15 | -
AMP nucleosidase | AMP + H2O → Adenine + Alpha-D-Ribose 5-phosphate | cytosol | 3.2.2.4 | k141_180_2 | -
Adenine phosphoribosyltransferase | Adenine + 5-Phospho-alpha-D-ribose 1-diphosphate → AMP + Diphosphate | cytosol | 2.4.2.7, 2.4.2.8 | k141_32_1 or k141_345_13 or k141_38_24 or k141_396_2 | -
Purine-nucleoside phosphorylase (Adenosine) | Adenosine + Phosphate ⇌ Adenine + Alpha-D-Ribose 1-phosphate | cytosol | 2.4.2.1 | k141_328_12 or k141_332_12 | -
Purine-nucleoside phosphorylase (Deoxyadenosine) | Deoxyadenosine + Phosphate ⇌ 2-Deoxy-D-ribose 1-phosphate + Adenine | cytosol | 2.4.2.1 | k141_328_12 or k141_332_12 | -
Deoxyuridine phosphorylase | Deoxyuridine + Phosphate ⇌ 2-Deoxy-D-ribose 1-phosphate + Uracil | cytosol | 2.4.2.1, 2.4.2.2, 2.4.2.3, 2.4.2.4 | k141_328_12 or k141_332_12 | -
Purine-nucleoside phosphorylase (Deoxyguanosine) | Deoxyguanosine + Phosphate ⇌ 2-Deoxy-D-ribose 1-phosphate + Guanine | cytosol | 2.4.2.1, 2.4.2.4 | k141_328_12 or k141_332_12 | -
Purine-nucleoside phosphorylase (Deoxyinosine) | Deoxyinosine + Phosphate ⇌ 2-Deoxy-D-ribose 1-phosphate + Hypoxanthine | cytosol | 2.4.2.1, 2.4.2.4 | k141_328_12 or k141_332_12 | -
Thymidine phosphorylase | Phosphate + Thymidine ⇌ 2-Deoxy-D-ribose 1-phosphate + Thymine | cytosol | 2.4.2.2, 2.4.2.4 | k141_328_12 | -
Hypoxanthine phosphoribosyltransferase (Hypoxanthine) | Hypoxanthine + 5-Phospho-alpha-D-ribose 1-diphosphate → IMP + Diphosphate | cytosol | 2.4.2.8 | k141_345_13 | -
5'-nucleotidase (IMP) | H2O + IMP → Inosine + Phosphate | cytosol | 3.1.3.5, 3.1.3.99 | k141_359_15 | -
Purine-nucleoside phosphorylase (Inosine) | Inosine + Phosphate ⇌ Hypoxanthine + Alpha-D-Ribose 1-phosphate | cytosol | 2.4.2.1, 2.4.2.15 | k141_328_12 or k141_332_12 | -
Purine-nucleoside phosphorylase (Guanosine) | Guanosine + Phosphate ⇌ Guanine + Alpha-D-Ribose 1-phosphate | cytosol | 2.4.2.1, 2.4.2.15 | k141_328_12 or k141_332_12 | -
Guanine deaminase | Guanine + H2O + H+ → Ammonium + Xanthine | cytosol | 3.5.4.3 | k141_33_5 | -
Purine-nucleoside phosphorylase (Xanthosine) | Phosphate + Xanthosine ⇌ Alpha-D-Ribose 1-phosphate + Xanthine | cytosol | 2.4.2.-, 2.4.2.1 | k141_328_12 | -
Xanthine phosphoribosyltransferase | 5-Phospho-alpha-D-ribose 1-diphosphate + Xanthine → Diphosphate + Xanthosine 5'-phosphate | cytosol | 2.4.2.22, 2.4.2.8 | k141_345_13 or k141_396_2 | -
5'-nucleotidase (XMP) | H2O + Xanthosine 5'-phosphate → Phosphate + Xanthosine | cytosol | 3.1.3.5 | k141_359_15 or k141_407_11 | -
Guanine phosphoribosyltransferase | Guanine + 5-Phospho-alpha-D-ribose 1-diphosphate → GMP + Diphosphate | cytosol | 2.4.2.22, 2.4.2.7, 2.4.2.8 | k141_32_1 or k141_345_13 or k141_38_24 | -
Guanylate kinase (GMP:ATP) | ATP + GMP ⇌ ADP + GDP | cytosol | 2.7.4.8 | k141_283_10 | -
5'-nucleotidase (GMP) | GMP + H2O → Guanosine + Phosphate | cytosol | 3.1.3.5 | k141_359_15 or k141_407_11 | -
Dihydrouracil dehydrogenase (NAD) | 5,6-dihydrouracil + Nicotinamide adenine dinucleotide ⇌ H+ + Nicotinamide adenine dinucleotide - reduced + Uracil | cytosol | 1.3.1.1 | k141_31_31 | -
Uracil phosphoribosyltransferase | 5-Phospho-alpha-D-ribose 1-diphosphate + Uracil → Diphosphate + UMP | cytosol | 2.4.2.9 | k141_138_10 | -
5'-nucleotidase (UMP) | H2O + UMP → Phosphate + Uridine | cytosol | 3.1.3.5 | k141_359_15 or k141_407_11 | -
Uridine kinase  ATPUridine | ATP + Uridine → ADP + H+ + UMP | cytosol | 2.7.1.213, 2.7.1.48 | k141_105_27 or k141_50_12 | -
UMP kinase | ATP + UMP ⇌ ADP + UDP | cytosol | 2.7.4.14, 2.7.4.22, 2.7.4.4 | k141_31_33 or k141_391_3 or k141_65_22 or (k141_391_3 and k141_65_22) | -
Uridine kinase (GTP:Uridine) | GTP + Uridine → GDP + H+ + UMP | cytosol | 2.7.1.48 | k141_105_27 or k141_50_12 | -
Ap4A synthetase | 2 ATP + H+ → P1,P4-Bis(5'-adenosyl) tetraphosphate + Diphosphate | cytosol | 2.7.7 | k141_396_3 or k141_429_14 | -
Ap4A hydrolase | P1,P4-Bis(5'-adenosyl) tetraphosphate + H2O → 2 ADP + 2 H+ | cytosol | 3.6.1.41 | - | -
ATP amine hydrolysis (spontaneous) | ATP + H2O + H+ → ITP + Ammonium | cytosol | 3.5.4.17, 3.5.4.18 | none (spontaneous) | -
Adentylate kinase (ITP) | AMP + ITP ⇌ ADP + IDP | cytosol | - | k141_345_14 | -
Nucleoside-triphosphatase (ITP) | H2O + ITP → H+ + IDP + Phosphate | cytosol | 3.6.1.5 | k141_65_12 | -
Nucleoside triphosphate pyrophosphorylase (itp) | H2O + ITP → H+ + IMP + Diphosphate | cytosol | 3.6.1.-, 3.6.1.8, 3.6.1.9 | k141_245_75 or k141_288_10 | -
Cytosine deaminase | Cytosine + H2O + H+ → Ammonium + Uracil | cytosol | 3.5.4.1 | k141_65_30 | -
Cytidylate kinase (CMP) | ATP + CMP ⇌ ADP + CDP | cytosol | 2.7.4.14, 2.7.4.25 | k141_31_33 or k141_391_3 | -
Nucleoside-diphosphate kinase (ATP:CDP) | ATP + CDP ⇌ ADP + CTP | cytosol | 2.7.4.6 | k141_257_16 or k141_345_14 | -
Nucleoside-triphosphatase (CTP) | CTP + H2O → CDP + H+ + Phosphate | cytosol | 3.6.1.15, 3.6.1.5 | k141_65_12 | -
Pyruvate kinase(4) | CDP + H+ + Phosphoenolpyruvate → CTP + Pyruvate | cytosol | 2.7.1.40 | k141_348_26 | -
Nucleoside triphosphate pyrophosphorylase (ctp) | CTP + H2O → CMP + H+ + Diphosphate | cytosol | 3.6.1.65, 3.6.1.8, 3.6.1.9 | k141_114_9 or k141_288_10 | -
Ribonucleoside triphosphate reductase  CTP | CTP + Reduced thioredoxin → DCTP + H2O + Oxidized thioredoxin | cytosol | 1.17.4.2 | k141_283_21 or k141_65_35 or (k141_283_20 and k141_283_21) | -
DCTP deaminase | DCTP + H2O + H+ → DUTP + Ammonium | cytosol | 3.5.4.13 | k141_194_8 | -
DUTP diphosphatase | DUTP + H2O → DUMP + H+ + Diphosphate | cytosol | 3.6.1.-, 3.6.1.23, 3.6.1.9 | k141_190_25 or k141_288_10 | -
5'-nucleotidase (dUMP) | DUMP + H2O → Deoxyuridine + Phosphate | cytosol | 3.1.3.5, 3.1.3.89 | k141_359_15 or k141_407_11 | -
Deoxyuridine kinase (ATP:Deoxyuridine) | ATP + Deoxyuridine → ADP + DUMP + H+ | cytosol | 2.7.1.145, 2.7.1.21 | k141_54_9 | -
Thymidylate synthase | DUMP + 5,10-Methylenetetrahydrofolate → 7,8-Dihydrofolate + DTMP | cytosol | 2.1.1.45 | k141_231_27 | -
DTMP kinase | ATP + DTMP ⇌ ADP + DTDP | cytosol | 2.7.4.12, 2.7.4.13, 2.7.4.9 | - | -
Nucleoside-diphosphate kinase (ATP:dTDP) | ATP + DTDP ⇌ ADP + DTTP | cytosol | 2.7.4.6 | k141_257_16 or k141_345_14 | -
Nucleoside triphosphate pyrophosphorylase (dttp) | DTTP + H2O → DTMP + H+ + Diphosphate | cytosol | 3.6.1.19, 3.6.1.9 | k141_288_10 or k141_74_29 | -
5'-nucleotidase (dTMP) | DTMP + H2O → Phosphate + Thymidine | cytosol | 3.1.3.35, 3.1.3.5, 3.1.3.89 | k141_359_15 or k141_407_11 | -
Thymidine kinase (ATP:thymidine) | ATP + Thymidine → ADP + DTMP + H+ | cytosol | 2.7.1.145, 2.7.1.21 | k141_54_9 | -
Uridylate kinase (dUMP) | ATP + DUMP ⇌ ADP + DUDP | cytosol | 2.7.4.13, 2.7.4.4, 2.7.4.9 | k141_391_3 or k141_65_22 | -
Nucleoside-diphosphate kinase (ATP:dUDP) | ATP + DUDP ⇌ ADP + DUTP | cytosol | 2.7.4.6 | k141_257_16 or k141_345_14 | -
Nucleoside-diphosphate kinase (ATP:dCDP) | ATP + DCDP ⇌ ADP + DCTP | cytosol | 2.7.4.6 | k141_257_16 or k141_345_14 | -
Nucleoside triphosphate pyrophosphorylase (dctp) | DCTP + H2O → DCMP + H+ + Diphosphate | cytosol | 3.6.1.12, 3.6.1.65, 3.6.1.9 | k141_114_9 or k141_288_10 | -
Cytidylate kinase (dCMP) | ATP + DCMP ⇌ ADP + DCDP | cytosol | 2.7.4.13, 2.7.4.14, 2.7.4.25 | k141_391_3 | -
5'-nucleotidase (dCMP) | DCMP + H2O → Deoxycytidine + Phosphate | cytosol | 3.1.3.5, 3.1.3.89 | k141_359_15 or k141_407_11 | -
Deoxycytidine deaminase | Deoxycytidine + H2O + H+ → Deoxyuridine + Ammonium | cytosol | 3.5.4.5 | k141_194_8 | -
Ribonucleoside-triphosphate reductase (CTP) (flavodoxin) | CTP + Flavodoxin (reduced) - obsolete → DCTP + Flavodoxin (oxidized) - obsolete + H2O | cytosol | - | k141_283_21 or (k141_283_21 and k141_422_1) or (k141_283_21 and k141_48_20) | -
Ribonucleoside-diphosphate reductase (CDP) | CDP + Reduced thioredoxin → DCDP + H2O + Oxidized thioredoxin | cytosol | 1.17.4.1 | k141_208_14 or k141_353_10 or k141_419_16 or k141_65_35 | -
Diguanylate cyclase | 2 GTP → Cyclic diguanosine monophosphate + 2 Diphosphate | cytosol | - | k141_145_19 or k141_404_45 or k141_406_11 or k141_416_8 or k141_48_13 | -
GTP diphosphohydrolase | GTP + 2 H2O → GMP + 2 H+ + 2 Phosphate | cytosol | 3.6.1.5 | k141_359_9 | -
GTP amine hydrolysis (spontaneous) | GTP + H2O + H+ → Ammonium + XTP | cytosol | - | none (spontaneous) | -
Nucleoside triphosphate pyrophosphorylase (xtp) | H2O + XTP → H+ + Diphosphate + Xanthosine 5'-phosphate | cytosol | 3.6.1.-, 3.6.1.66 | k141_245_75 or k141_288_10 | -
Guanylate cyclase | GTP → 3',5'-Cyclic GMP + Diphosphate | cytosol | 4.6.1.1, 4.6.1.2 | k141_48_13 | -
3',5'-cyclic-nucleotide phosphodiesterase | 3',5'-Cyclic GMP + H2O → GMP + H+ | cytosol | 3.1.4.17, 3.1.4.35 | k141_286_22 | -
Linear diguanylate phosphodiesterase | 5-Phosphoguanylyl(3->5)guanosine + H2O → 2 GMP + H+ | cytosol | - | - | -
Nucleoside-diphosphate kinase (ATP:GDP) | ATP + GDP ⇌ ADP + GTP | cytosol | 2.7.4.6 | k141_257_16 or k141_345_14 | -
Nucleoside-diphosphate kinase (ATP:UDP) | ATP + UDP ⇌ ADP + UTP | cytosol | 2.7.4.6 | k141_257_16 or k141_345_14 | -
Nucleoside triphosphate pyrophosphorylase (utp) | H2O + UTP → H+ + Diphosphate + UMP | cytosol | 3.6.1.8, 3.6.1.9 | k141_288_10 or k141_74_29 | -
Ribonucleoside triphosphate reductase  UTP | Reduced thioredoxin + UTP → DUTP + H2O + Oxidized thioredoxin | cytosol | 1.17.4.2 | k141_283_21 or k141_65_35 or (k141_283_20 and k141_283_21) | -
Ribonucleoside-triphosphate reductase (UTP) (flavodoxin) | Flavodoxin (reduced) - obsolete + UTP → DUTP + Flavodoxin (oxidized) - obsolete + H2O | cytosol | - | k141_283_21 or (k141_283_21 and k141_422_1) or (k141_283_21 and k141_48_20) | -
Nicotinate-nucleotide adenylyltransferase | ATP + H+ + Nicotinate D-ribonucleotide ⇌ Deamino-NAD+ + Diphosphate | cytosol | 2.7.7.1, 2.7.7.18 | k141_283_9 | -
5'-nucleotidase (XMP) | H2O + Xanthosine 5'-phosphate → Phosphate + Xanthosine | periplasm | 3.1.3.5 | k141_407_11 | -
5'-nucleotidase (dIMP) (periplasm) | DIMP C10H12N4O7P + H2O → Deoxyinosine + Phosphate | periplasm | - | k141_407_11 | -
5'-nucleotidase (dUMP) | DUMP + H2O → Deoxyuridine + Phosphate | periplasm | 3.1.3.5, 3.1.3.89 | k141_407_11 | -
5'-nucleotidase (UMP) | H2O + UMP → Phosphate + Uridine | periplasm | 3.1.3.5 | k141_245_83 or k141_407_11 | -
5'-nucleotidase (dCMP) | DCMP + H2O → Deoxycytidine + Phosphate | periplasm | 3.1.3.5, 3.1.3.89 | k141_407_11 | -
5'-nucleotidase (CMP) | CMP + H2O → Cytidine + Phosphate | cytosol | 3.1.3.5, 3.1.3.91 | k141_359_15 or k141_407_11 | -
ATP:cytidine 5'-phosphotransferase | ATP + Cytidine → ADP + CMP + H+ | cytosol | 2.7.1.213, 2.7.1.48 | k141_105_27 or k141_50_12 | -
Cytidine kinase (GTP) | Cytidine + GTP → CMP + GDP + H+ | cytosol | 2.7.1.213, 2.7.1.48 | k141_105_27 or k141_50_12 | -
5'-nucleotidase (dTMP) | DTMP + H2O → Phosphate + Thymidine | periplasm | 3.1.3.35, 3.1.3.5, 3.1.3.89 | k141_407_11 | -
5'-nucleotidase (dAMP) | DAMP + H2O → Deoxyadenosine + Phosphate | periplasm | 3.1.3.5, 3.1.3.89 | k141_407_11 | -
5'-nucleotidase (AMP) | AMP + H2O → Adenosine + Phosphate | cytosol | 3.1.3.5 | k141_359_15 or k141_407_11 | -
Adenosine deaminase | Adenosine + H2O + H+ → Inosine + Ammonium | cytosol | 3.5.4.4 | k141_65_30 | -
Adenosine kinase | Adenosine + ATP → ADP + AMP + H+ | cytosol | 2.7.1.20, 2.7.1.74 | k141_138_1 or k141_345_14 | -
5'-nucleotidase (dGMP) | DGMP + H2O → Deoxyguanosine + Phosphate | periplasm | 3.1.3.5, 3.1.3.89 | k141_407_11 | -
Nucleoside-triphosphatase (GTP) | GTP + H2O → GDP + H+ + Phosphate | cytosol | 3.6.1.15, 3.6.1.5, 3.6.5.1, 3.6.5.2, 3.6.5.3, 3.6.5.4, 3.6.5.5, 3.6.5.6 | k141_190_75 or k141_235_12 or k141_335_53 or k141_65_12 or k141_65_5 or (k141_245_75 and k141_335_53 and k141_380_9 and k141_409_15) | -
Nucleoside triphosphate pyrophosphorylase (gtp) | GTP + H2O → GMP + H+ + Diphosphate | cytosol | 3.6.1.-, 3.6.1.8, 3.6.1.9 | k141_288_10 or k141_318_15 | -
Nucleoside triphosphate pyrophosphorylase (atp) | ATP + H2O → AMP + H+ + Diphosphate | cytosol | 3.6.1.8, 3.6.1.9 | k141_288_10 | -
Nucleoside triphosphate tripolyhydrolase | GTP + H2O → Guanosine + Inorganic triphosphate | cytosol | - | k141_190_26 | -
Pyruvate kinase(2) | H+ + Phosphoenolpyruvate + UDP → Pyruvate + UTP | cytosol | 2.7.1.40 | k141_348_26 | -
Pyruvate kinase(3) | GDP + H+ + Phosphoenolpyruvate → GTP + Pyruvate | cytosol | 2.7.1.40 | k141_348_26 | -
Ribonucleoside-diphosphate reductase (ADP) | ADP + Reduced thioredoxin → DADP + H2O + Oxidized thioredoxin | cytosol | 1.17.4.1 | k141_208_14 or k141_353_10 or k141_419_16 or k141_65_35 | -
Deoxyadenylate kinase | ATP + DAMP ⇌ ADP + DADP | cytosol | 2.7.4.11, 2.7.4.13, 2.7.4.3 | k141_345_14 | -
Nucleoside-diphosphate kinase (ATP:dADP) | ATP + DADP ⇌ ADP + DATP | cytosol | 2.7.4.6 | k141_257_16 or k141_345_14 | -
DATP amine hydrolysis (spontaneous) | DATP + H2O + H+ → DITP(4-) + Ammonium | cytosol | - | none (spontaneous) | -
Nucleoside-triphosphatase (dITP) | DITP(4-) + H2O → DIDP; 2'-deoxyinosine-5'-diphosphate(3-) + H+ + Phosphate | cytosol | - | k141_245_75 | -
Nucleoside triphosphate pyrophosphorylase (ditp) | DITP(4-) + H2O → DIMP C10H12N4O7P + H+ + Diphosphate | cytosol | 3.6.1.-, 3.6.1.66 | k141_245_75 or k141_288_10 | -
5'-nucleotidase (dIMP) | DIMP C10H12N4O7P + H2O → Deoxyinosine + Phosphate | cytosol | - | k141_359_15 | -
Nucleoside triphosphate pyrophosphorylase (datp) | DATP + H2O → DAMP + H+ + Diphosphate | cytosol | 3.6.1.19, 3.6.1.9 | k141_288_10 | -
5'-nucleotidase (dAMP) | DAMP + H2O → Deoxyadenosine + Phosphate | cytosol | 3.1.3.5, 3.1.3.89 | k141_359_15 or k141_407_11 | -
Deoxyadenosine deaminase | Deoxyadenosine + H2O + H+ → Deoxyinosine + Ammonium | cytosol | 3.5.4.4 | k141_65_30 | -
Ribonucleoside-diphosphate reductase (GDP) | GDP + Reduced thioredoxin → DGDP + H2O + Oxidized thioredoxin | cytosol | 1.17.4.1 | k141_208_14 or k141_353_10 or k141_419_16 or k141_65_35 | -
Deoxyguanylate kinase (dGMP:ATP) | ATP + DGMP ⇌ ADP + DGDP | cytosol | 2.7.4.12, 2.7.4.13, 2.7.4.8 | k141_283_10 | -
Nucleoside-diphosphate kinase (ATP:dGDP) | ATP + DGDP ⇌ ADP + DGTP | cytosol | 2.7.4.6 | k141_257_16 or k141_345_14 | -
Nucleoside triphosphate pyrophosphorylase (dgtp) | DGTP + H2O → DGMP + H+ + Diphosphate | cytosol | 3.6.1.-, 3.6.1.19, 3.6.1.9 | k141_288_10 or k141_318_15 | -
5'-nucleotidase (dGMP) | DGMP + H2O → Deoxyguanosine + Phosphate | cytosol | 3.1.3.5, 3.1.3.89 | k141_359_15 or k141_407_11 | -
Nucleoside triphosphate tripolyhydrolase | DGTP + H2O → Deoxyguanosine + Inorganic triphosphate | cytosol | 3.1.5.1 | k141_190_26 | -
Ribonucleoside-diphosphate reductase (UDP) | Reduced thioredoxin + UDP → DUDP + H2O + Oxidized thioredoxin | cytosol | 1.17.4.1 | k141_208_14 or k141_353_10 or k141_419_16 or k141_65_35 | -
Ribonucleoside triphosphate reductase  ATP | ATP + Reduced thioredoxin → DATP + H2O + Oxidized thioredoxin | cytosol | 1.17.4.2 | k141_283_21 or k141_65_35 or (k141_283_20 and k141_283_21) | -
Ribonucleoside-triphosphate reductase (ATP) (flavodoxin) | ATP + Flavodoxin (reduced) - obsolete → DATP + Flavodoxin (oxidized) - obsolete + H2O | cytosol | - | k141_283_21 or (k141_283_21 and k141_422_1) or (k141_283_21 and k141_48_20) | -
Ribonucleoside triphosphate reductase  GTP | GTP + Reduced thioredoxin → DGTP + H2O + Oxidized thioredoxin | cytosol | 1.17.4.2 | k141_283_21 or k141_65_35 or (k141_283_20 and k141_283_21) | -
Ribonucleoside-triphosphate reductase (GTP) (flavodoxin) | Flavodoxin (reduced) - obsolete + GTP → DGTP + Flavodoxin (oxidized) - obsolete + H2O | cytosol | - | k141_283_21 or (k141_283_21 and k141_422_1) or (k141_283_21 and k141_48_20) | -

Genes: k141_245_83, k141_359_15, k141_65_30, k141_345_14, k141_138_1, k141_318_15, k141_32_1, k141_345_13, k141_38_24, k141_396_2, k141_180_2, k141_396_3, k141_429_14, k141_105_27, k141_50_12, k141_31_33, k141_391_3, k141_194_8, k141_283_10, k141_145_19, k141_404_45, k141_406_11, k141_416_8, k141_48_13, k141_31_31, k141_54_9, k141_328_12, k141_332_12, k141_190_25, k141_288_10, k141_359_9, k141_33_5, k141_257_16, k141_283_9, k141_407_11, k141_65_12, k141_245_75, k141_190_75, k141_235_12, k141_335_53, k141_65_5, k141_380_9, k141_409_15, k141_114_9, k141_74_29, k141_190_26, k141_286_22, k141_348_26, k141_208_14, k141_353_10, k141_419_16, k141_65_35, k141_283_21, k141_283_20, k141_422_1, k141_48_20, k141_231_27, k141_65_22, k141_138_10